Pathway: Metabolic pathways - Corynebacterium pseudotuberculosis I19 (part 2 of 5)
KEGG pathway cpx01100
Organism: Corynebacterium pseudotuberculosis I19 (Prokaryotes > Bacteria > Actinomycetota > Corynebacterium)
The steps and any description are KEGG's general ones. This genome's genes are matched to them by orthology.

C5 isoprenoid biosynthesis, non-mevalonate pathway (module M00096, complete in this genome):
(5) 2-Phospho-4-(cytidine 5'-diphospho)-2-C-methyl-D-erythritol <=> 2-C-Methyl-D-erythritol 2,4-cyclodiphosphate. 2-Phospho-4-(cytidine 5'-diphospho)-2-C-methyl-D-erythritol <=> 2-C-Methyl-D-erythritol 2,4-cyclodiphosphate + CMP (R05637, EC 4.6.1.12). Catalysed by 2-C-methyl-D-erythritol 2,4-cyclodiphosphate synthase: CPI19_08920.
(6) 2-C-Methyl-D-erythritol 2,4-cyclodiphosphate <=> 1-Hydroxy-2-methyl-2-butenyl 4-diphosphate. 2-C-Methyl-D-erythritol 2,4-cyclodiphosphate + 2 Reduced ferredoxin <=> 1-Hydroxy-2-methyl-2-butenyl 4-diphosphate + H2O + 2 Oxidized ferredoxin (R08689, EC 1.17.7.1). Catalysed by (E)-4-hydroxy-3-methylbut-2-enyl-diphosphate synthase: ispG (CPI19_04950). Alternatively: 1-Hydroxy-2-methyl-2-butenyl 4-diphosphate + H2O + Oxidized flavodoxin <=> 2-C-Methyl-D-erythritol 2,4-cyclodiphosphate + Reduced flavodoxin (R10859, EC 1.17.7.3). Catalysed by (E)-4-hydroxy-3-methylbut-2-enyl-diphosphate synthase: ispG.
(7) 1-Hydroxy-2-methyl-2-butenyl 4-diphosphate <=> Isopentenyl diphosphate. 1-Hydroxy-2-methyl-2-butenyl 4-diphosphate + 2 Reduced ferredoxin + 2 H+ <=> Isopentenyl diphosphate + 2 Oxidized ferredoxin + H2O (R05884, EC 1.17.7.4). Catalysed by 4-hydroxy-3-methylbut-2-en-1-yl diphosphate reductase: CPI19_07790.
(8) Isopentenyl diphosphate <=> Dimethylallyl diphosphate (R01123, EC 5.3.3.2). Catalysed by isopentenyl-diphosphate Delta-isomerase: CPI19_03755.

Heme biosynthesis, bacteria, glutamyl-tRNA => coproporphyrin III => heme (module M00926, complete in this genome):
(1) L-Glutamyl-tRNA(Glu) <=> (S)-4-Amino-5-oxopentanoate. L-Glutamyl-tRNA(Glu) + NADPH + H+ <=> (S)-4-Amino-5-oxopentanoate + tRNA(Glu) + NADP+ (R04109, EC 1.2.1.70). Catalysed by glutamyl-tRNA reductase: CPI19_01395.
(2) (S)-4-Amino-5-oxopentanoate <=> 5-Aminolevulinate. 5-Aminolevulinate <=> (S)-4-Amino-5-oxopentanoate (R02272, EC 5.4.3.8). Catalysed by glutamate-1-semialdehyde 2,1-aminomutase: hemL (CPI19_01440).
(3) 5-Aminolevulinate <=> Porphobilinogen. 2 5-Aminolevulinate <=> Porphobilinogen + 2 H2O (R00036, EC 4.2.1.24). Catalysed by porphobilinogen synthase: hemB (CPI19_01410).
(4) Porphobilinogen <=> Hydroxymethylbilane. 4 Porphobilinogen + H2O <=> Hydroxymethylbilane + 4 Ammonia (R00084, EC 2.5.1.61). Catalysed by hydroxymethylbilane synthase: hemC (CPI19_01400).
(5) Hydroxymethylbilane <=> Uroporphyrinogen III. Hydroxymethylbilane <=> Uroporphyrinogen III + H2O (R03165, EC 4.2.1.75). Catalysed by uroporphyrinogen III methyltransferase / synthase: CPI19_01405.
(6) Uroporphyrinogen III <=> Coproporphyrinogen III. Uroporphyrinogen III <=> Coproporphyrinogen III + 4 CO2 (R03197, EC 4.1.1.37). Catalysed by uroporphyrinogen decarboxylase: hemE (CPI19_01425).
(7) Coproporphyrinogen III <=> Coproporphyrin III. Coproporphyrinogen III + 3 Oxygen <=> Coproporphyrin III + 3 Hydrogen peroxide (R04178, EC 1.3.3.15). Catalysed by protoporphyrinogen/coproporphyrinogen III oxidase: CPI19_01430.
(8) Coproporphyrin III <=> Fe-coproporphyrin III. Fe-coproporphyrin III + 2 H+ <=> Coproporphyrin III + Fe2+ (R11329, EC 4.99.1.9). Catalysed by protoporphyrin/coproporphyrin ferrochelatase: CPI19_06095.
(9) Fe-coproporphyrin III <=> Heme. Fe-coproporphyrin III + 2 Hydrogen peroxide <=> Heme + 2 CO2 + 4 H2O (R11522, EC 1.3.98.5). Catalysed by hydrogen peroxide-dependent heme synthase: CPI19_05470.

Deoxyribonucleotide biosynthesis, ADP/GDP/CDP/UDP => dATP/dGTP/dCTP/dUTP (module M00053, complete in this genome):
(1) ADP <=> dADP. dADP + Thioredoxin disulfide + H2O <=> Thioredoxin + ADP (R02017, EC 1.17.4.1). Catalysed by ribonucleoside-diphosphate reductase alpha chain: nrdE (CPI19_03090); ribonucleoside-diphosphate reductase beta chain: nrdF (CPI19_03100), nrdF (CPI19_08745).
(2) dADP <=> dATP. ATP + dADP <=> ADP + dATP (R01137, EC 2.7.4.6). Catalysed by nucleoside-diphosphate kinase: CPI19_03515.
(3) New starting compound: GDP <=> dGDP. dGDP + Thioredoxin disulfide + H2O <=> GDP + Thioredoxin (R02019, EC 1.17.4.1). Catalysed by ribonucleoside-diphosphate reductase alpha chain: nrdE; ribonucleoside-diphosphate reductase beta chain: nrdF.
(4) dGDP <=> dGTP. ATP + dGDP <=> ADP + dGTP (R01857, EC 2.7.4.6). Catalysed by nucleoside-diphosphate kinase: CPI19_03515.
(5) New starting compound: CDP <=> dCDP. dCDP + Thioredoxin disulfide + H2O <=> Thioredoxin + CDP (R02024, EC 1.17.4.1). Catalysed by ribonucleoside-diphosphate reductase alpha chain: nrdE; ribonucleoside-diphosphate reductase beta chain: nrdF.
(6) dCDP <=> dCTP. ATP + dCDP <=> ADP + dCTP (R02326, EC 2.7.4.6). Catalysed by nucleoside-diphosphate kinase: CPI19_03515.
(7) New starting compound: UDP <=> dUDP. dUDP + Thioredoxin disulfide + H2O <=> Thioredoxin + UDP (R02018, EC 1.17.4.1). Catalysed by ribonucleoside-diphosphate reductase alpha chain: nrdE; ribonucleoside-diphosphate reductase beta chain: nrdF.
(8) dUDP <=> dUTP. ATP + dUDP <=> ADP + dUTP (R02331, EC 2.7.4.6). Catalysed by nucleoside-diphosphate kinase: CPI19_03515.

Shikimate pathway, phosphoenolpyruvate + erythrose-4P => chorismate (module M00022, complete in this genome):
(1) Phosphoenolpyruvate + D-Erythrose 4-phosphate <=> 2-Dehydro-3-deoxy-D-arabino-heptonate 7-phosphate. Phosphoenolpyruvate + D-Erythrose 4-phosphate + H2O <=> 2-Dehydro-3-deoxy-D-arabino-heptonate 7-phosphate + Orthophosphate (R01826, EC 2.5.1.54). Catalysed by 3-deoxy-7-phosphoheptulonate synthase: CPI19_04395.
(2) 2-Dehydro-3-deoxy-D-arabino-heptonate 7-phosphate <=> 3-Dehydroquinate. 2-Dehydro-3-deoxy-D-arabino-heptonate 7-phosphate <=> 3-Dehydroquinate + Orthophosphate (R03083, EC 4.2.3.4). Catalysed by 3-dehydroquinate synthase: CPI19_05760.
(3) 3-Dehydroquinate <=> 3-Dehydroshikimate. 3-Dehydroquinate <=> 3-Dehydroshikimate + H2O (R03084, EC 4.2.1.10). Catalysed by 3-dehydroquinate dehydratase II: aroQ (CPI19_05765).
(4) 3-Dehydroshikimate <=> Shikimate. Shikimate + NADP+ <=> 3-Dehydroshikimate + NADPH + H+ (R02413, EC 1.1.1.25). Catalysed by shikimate dehydrogenase: CPI19_07495.
(5) Shikimate <=> Shikimate 3-phosphate. ATP + Shikimate <=> ADP + Shikimate 3-phosphate (R02412, EC 2.7.1.71). Catalysed by shikimate kinase: CPI19_05755.
(6) Shikimate 3-phosphate <=> 5-O-(1-Carboxyvinyl)-3-phosphoshikimate. Phosphoenolpyruvate + Shikimate 3-phosphate <=> Orthophosphate + 5-O-(1-Carboxyvinyl)-3-phosphoshikimate (R03460, EC 2.5.1.19). Catalysed by 3-phosphoshikimate 1-carboxyvinyltransferase: aroA (CPI19_02655).
(7) 5-O-(1-Carboxyvinyl)-3-phosphoshikimate <=> Chorismate. 5-O-(1-Carboxyvinyl)-3-phosphoshikimate <=> Chorismate + Orthophosphate (R01714, EC 4.2.3.5). Catalysed by chorismate synthase: aroC (CPI19_05750).

Pyrimidine deoxyribonucleotide biosynthesis, UDP => dTTP (module M00938, complete in this genome):
(1) UDP <=> dUDP. Reaction R02018 (nrdE, nrdF), as in step 7 of module M00053.
(2) dUDP <=> dUTP. Reaction R02331 (CPI19_03515), as in step 8 of module M00053.
(3) dUTP <=> dUMP. dUTP + H2O <=> dUMP + Diphosphate (R02100, EC 3.6.1.23). Catalysed by dUTP diphosphatase: CPI19_05435.
(4) dUMP <=> dTMP. dUMP + 5,10-Methylenetetrahydrofolate <=> Dihydrofolate + dTMP (R02101, EC 2.1.1.45). Catalysed by thymidylate synthase: CPI19_08335. Alternatively: 5,10-Methylenetetrahydrofolate + dUMP + NADPH + H+ <=> Tetrahydrofolate + dTMP + NADP+ (R06613, EC 2.1.1.148). Catalysed by thymidylate synthase (FAD): CPI19_05120.
(5) dTMP <=> dTDP. ATP + dTMP <=> ADP + dTDP (R02094, EC 2.7.4.9). Catalysed by dTMP kinase: CPI19_02590.
(6) dTDP <=> dTTP. ATP + dTDP <=> ADP + dTTP (R02093, EC 2.7.4.6). Catalysed by nucleoside-diphosphate kinase: CPI19_03515.

UDP-MurNAc biosynthesis, Fru-6P => UDP-MurNAc (module M00995, complete in this genome):
(1) D-Fructose 6-phosphate <=> D-Glucosamine 6-phosphate. L-Glutamine + D-Fructose 6-phosphate <=> L-Glutamate + D-Glucosamine 6-phosphate (R00768, EC 2.6.1.16). Catalysed by glutamine---fructose-6-phosphate transaminase (isomerizing): glmS (CPI19_03910).
(2) D-Glucosamine 6-phosphate <=> alpha-D-Glucosamine 1-phosphate. alpha-D-Glucosamine 1-phosphate <=> D-Glucosamine 6-phosphate (R02060, EC 5.4.2.10). Catalysed by phosphoglucosamine mutase: CPI19_02065.
(3) alpha-D-Glucosamine 1-phosphate <=> N-Acetyl-alpha-D-glucosamine 1-phosphate. Acetyl-CoA + alpha-D-Glucosamine 1-phosphate <=> CoA + N-Acetyl-alpha-D-glucosamine 1-phosphate (R05332, EC 2.3.1.157). Catalysed by bifunctional UDP-N-acetylglucosamine pyrophosphorylase / glucosamine-1-phosphate N-acetyltransferase: glmU (CPI19_07975).
(4) N-Acetyl-alpha-D-glucosamine 1-phosphate <=> UDP-N-acetyl-alpha-D-glucosamine. UTP + N-Acetyl-alpha-D-glucosamine 1-phosphate <=> Diphosphate + UDP-N-acetyl-alpha-D-glucosamine (R00416, EC 2.7.7.23). Catalysed by bifunctional UDP-N-acetylglucosamine pyrophosphorylase / glucosamine-1-phosphate N-acetyltransferase: glmU.
(5) UDP-N-acetyl-alpha-D-glucosamine <=> UDP-N-acetyl-3-(1-carboxyvinyl)-D-glucosamine. Phosphoenolpyruvate + UDP-N-acetyl-alpha-D-glucosamine <=> UDP-N-acetyl-3-(1-carboxyvinyl)-D-glucosamine + Orthophosphate (R00660, EC 2.5.1.7). Catalysed by UDP-N-acetylglucosamine 1-carboxyvinyltransferase: murA (CPI19_08565).
(6) UDP-N-acetyl-3-(1-carboxyvinyl)-D-glucosamine <=> UDP-N-acetylmuramate. UDP-N-acetylmuramate + NAD+ <=> UDP-N-acetyl-3-(1-carboxyvinyl)-D-glucosamine + NADH + H+ (R03191, EC 1.3.1.98). Catalysed by UDP-N-acetylmuramate dehydrogenase: CPI19_01310. Alternatively: UDP-N-acetylmuramate + NADP+ <=> UDP-N-acetyl-3-(1-carboxyvinyl)-D-glucosamine + NADPH + H+ (R03192, EC 1.3.1.98). Catalysed by UDP-N-acetylmuramate dehydrogenase: CPI19_01310.

Tryptophan biosynthesis, chorismate => tryptophan (module M00023, complete in this genome):
(1) Chorismate <=> Anthranilate. Chorismate + Ammonia <=> Anthranilate + Pyruvate + H2O (R00985, EC 4.1.3.27). Catalysed by anthranilate synthase component I: CPI19_10525; anthranilate synthase component II: CPI19_10530. Alternatively: Chorismate + L-Glutamine <=> Anthranilate + Pyruvate + L-Glutamate (R00986, EC 4.1.3.27). Catalysed by anthranilate synthase component I: CPI19_10525; anthranilate synthase component II: CPI19_10530.
(2) Anthranilate <=> N-(5-Phospho-D-ribosyl)anthranilate. N-(5-Phospho-D-ribosyl)anthranilate + Diphosphate <=> Anthranilate + 5-Phospho-alpha-D-ribose 1-diphosphate (R01073, EC 2.4.2.18). Catalysed by anthranilate phosphoribosyltransferase: trpD (CPI19_10535).
(3) N-(5-Phospho-D-ribosyl)anthranilate <=> 1-(2-Carboxyphenylamino)-1-deoxy-D-ribulose 5-phosphate (R03509, EC 5.3.1.24). Catalysed by indole-3-glycerol phosphate synthase / phosphoribosylanthranilate isomerase: trpCF (CPI19_10540); phosphoribosyl isomerase A: priA.
(4) 1-(2-Carboxyphenylamino)-1-deoxy-D-ribulose 5-phosphate <=> Indoleglycerol phosphate. 1-(2-Carboxyphenylamino)-1-deoxy-D-ribulose 5-phosphate <=> Indoleglycerol phosphate + CO2 + H2O (R03508, EC 4.1.1.48). Catalysed by indole-3-glycerol phosphate synthase: trpC (CPI19_04700); indole-3-glycerol phosphate synthase / phosphoribosylanthranilate isomerase: trpCF.
(5) Indoleglycerol phosphate <=> L-Tryptophan. L-Serine + Indoleglycerol phosphate <=> L-Tryptophan + D-Glyceraldehyde 3-phosphate + H2O (R02722, EC 4.2.1.20). Catalysed by tryptophan synthase alpha chain: trpA (CPI19_10550); tryptophan synthase beta chain: trpB (CPI19_10545).

Threonine biosynthesis, aspartate => homoserine => threonine (module M00018, complete in this genome):
(1) L-Aspartate <=> 4-Phospho-L-aspartate. Reaction R00480 (CPI19_00880), as in step 1 of module M00016.
(2) 4-Phospho-L-aspartate <=> L-Aspartate 4-semialdehyde. Reaction R02291 (CPI19_00890), as in step 2 of module M00016.
(3) L-Aspartate 4-semialdehyde <=> L-Homoserine. L-Homoserine + NAD+ <=> L-Aspartate 4-semialdehyde + NADH + H+ (R01773, EC 1.1.1.3). Catalysed by homoserine dehydrogenase: CPI19_07330. Alternatively: L-Homoserine + NADP+ <=> L-Aspartate 4-semialdehyde + NADPH + H+ (R01775, EC 1.1.1.3). Catalysed by homoserine dehydrogenase: CPI19_07330.
(4) L-Homoserine <=> O-Phospho-L-homoserine. ATP + L-Homoserine <=> ADP + O-Phospho-L-homoserine (R01771, EC 2.7.1.39). Catalysed by homoserine kinase: CPI19_07325.
(5) O-Phospho-L-homoserine <=> L-Threonine. O-Phospho-L-homoserine + H2O <=> L-Threonine + Orthophosphate (R01466, EC 4.2.3.1). Catalysed by threonine synthase: CPI19_04080.

Mycolic acid biosynthesis, meromycolic acid + alpha-carboxyacyl-CoA + trehalose => TMM => TDM/mAGP/GMM (module M00887, complete in this genome):
(1) Very-long-chain acyl-CoA <=> Very-long-chain alpha-carboxyacyl-CoA. ATP + Very-long-chain acyl-CoA + HCO3- <=> ADP + Orthophosphate + Very-long-chain alpha-carboxyacyl-CoA (R13256, EC 6.4.1.-). Catalysed by acetyl-CoA/propionyl-CoA/long-chain acyl-CoA carboxylase, biotin carboxylase, biotin carboxyl carrier protein: CPI19_02420; long-chain acyl-CoA carboxylase carboxyl transferase subunit: CPI19_09870; propionyl-CoA/long-chain acyl-CoA carboxylase carboxyl transferase subunit: CPI19_02465, CPI19_02470; acyl-CoA carboxylase epsilon subunit: CPI19_02460.
(2) New starting compound: Meromycolic acid <=> Meromycoloyl-[acp Pks13]. ATP + Meromycolic acid + Acyl-carrier protein <=> AMP + Diphosphate + Meromycoloyl-[acp Pks13] (R13274, EC 6.2.1.-). Catalysed by fatty acyl-AMP ligase FadD32: CPI19_09880.
(3) Meromycoloyl-[acp Pks13] + Very-long-chain alpha-carboxyacyl-CoA + alpha,alpha-Trehalose <=> Trehalose mycolic-beta-ketoester. Meromycoloyl-[acp] + Very-long-chain alpha-carboxyacyl-CoA + alpha,alpha-Trehalose <=> Trehalose mycolic-beta-ketoester + CoA + CO2 + Acyl-carrier protein (R13275). Catalysed by polyketide synthase 13: CPI19_09875.
(4) Trehalose mycolic-beta-ketoester <=> Trehalose monomycolate. Trehalose monomycolate + NADP+ <=> Trehalose mycolic-beta-ketoester + NADPH + H+ (R13276). Catalysed by mycolic acid reductase: CPI19_03300.
(5) Trehalose monomycolate <=> Trehalose dimycolate. 2 Trehalose monomycolate <=> alpha,alpha-Trehalose + Trehalose dimycolate (R13277, EC 2.3.1.122). Catalysed by diacylglycerol O-acyltransferase / trehalose O-mycolyltransferase / mycolyltransferase Ag85: CPI19_09905.
(6) From the product of step 4: Trehalose monomycolate <=> mAGP. Trehalose monomycolate + AGP <=> alpha,alpha-Trehalose + mAGP (R13278, EC 2.3.1.-). Catalysed by diacylglycerol O-acyltransferase / trehalose O-mycolyltransferase / mycolyltransferase Ag85: CPI19_09905.
(7) From the product of step 4: Trehalose monomycolate + D-Glucose <=> Glucose monomycolate. Trehalose monomycolate + D-Glucose <=> alpha,alpha-Trehalose + Glucose monomycolate (R13280, EC 2.3.1.-). Catalysed by diacylglycerol O-acyltransferase / trehalose O-mycolyltransferase / mycolyltransferase Ag85: CPI19_09905.

Ornithine biosynthesis, glutamate => ornithine (module M00028, complete in this genome):
(1) L-Glutamate <=> N-Acetyl-L-glutamate. Acetyl-CoA + L-Glutamate <=> CoA + N-Acetyl-L-glutamate (R00259, EC 2.3.1.1). Catalysed by glutamate N-acetyltransferase / amino-acid N-acetyltransferase: argJ (CPI19_06740); N-acetylglutamate synthase: CPI19_09235.
(2) N-Acetyl-L-glutamate <=> N-Acetyl-L-glutamate 5-phosphate. ATP + N-Acetyl-L-glutamate <=> ADP + N-Acetyl-L-glutamate 5-phosphate (R02649, EC 2.7.2.8). Catalysed by acetylglutamate kinase: argB (CPI19_06735).
(3) N-Acetyl-L-glutamate 5-phosphate <=> N-Acetyl-L-glutamate 5-semialdehyde. N-Acetyl-L-glutamate 5-semialdehyde + Orthophosphate + NADP+ <=> N-Acetyl-L-glutamate 5-phosphate + NADPH + H+ (R03443, EC 1.2.1.38). Catalysed by N-acetyl-gamma-glutamyl-phosphate reductase: CPI19_06745.
(4) N-Acetyl-L-glutamate 5-semialdehyde <=> N-Acetylornithine. N-Acetylornithine + 2-Oxoglutarate <=> N-Acetyl-L-glutamate 5-semialdehyde + L-Glutamate (R02283, EC 2.6.1.11). Catalysed by acetylornithine/N-succinyldiaminopimelate aminotransferase: CPI19_06730.
(5) N-Acetylornithine <=> L-Ornithine. N-Acetylornithine + L-Glutamate <=> L-Ornithine + N-Acetyl-L-glutamate (R02282, EC 2.3.1.35). Catalysed by glutamate N-acetyltransferase / amino-acid N-acetyltransferase: argJ.

Guanine ribonucleotide biosynthesis, IMP => GDP,GTP (module M00050, complete in this genome):
(1) IMP <=> Xanthosine 5'-phosphate. IMP + NAD+ + H2O <=> Xanthosine 5'-phosphate + NADH + H+ (R01130, EC 1.1.1.205). Catalysed by IMP dehydrogenase: guaB (CPI19_02155), CPI19_02160.
(2) Xanthosine 5'-phosphate <=> GMP. ATP + Xanthosine 5'-phosphate + Ammonia <=> AMP + Diphosphate + GMP (R01230, EC 6.3.5.2). Catalysed by GMP synthase (glutamine-hydrolysing): guaA (CPI19_02170), CPI19_06070. Alternatively: ATP + Xanthosine 5'-phosphate + L-Glutamine + H2O <=> AMP + Diphosphate + GMP + L-Glutamate (R01231, EC 6.3.5.2). Catalysed by GMP synthase (glutamine-hydrolysing): guaA, CPI19_06070.
(3) GMP <=> GDP. ATP + GMP <=> ADP + GDP (R00332, EC 2.7.4.8). Catalysed by guanylate kinase: CPI19_05840.
(4) GDP <=> GTP. ATP + GDP <=> ADP + GTP (R00330, EC 2.7.4.6). Catalysed by nucleoside-diphosphate kinase: CPI19_03515.

Coenzyme A biosynthesis, pantothenate => CoA (module M00120, complete in this genome):
(1) Pantothenate <=> D-4'-Phosphopantothenate. ATP + Pantothenate <=> ADP + D-4'-Phosphopantothenate (R03018, EC 2.7.1.33). Catalysed by type I pantothenate kinase: CPI19_07865.
(2) D-4'-Phosphopantothenate <=> (R)-4'-Phosphopantothenoyl-L-cysteine. CTP + D-4'-Phosphopantothenate + L-Cysteine <=> CMP + Diphosphate + (R)-4'-Phosphopantothenoyl-L-cysteine (R04231, EC 6.3.2.5). Catalysed by phosphopantothenoylcysteine decarboxylase / phosphopantothenate---cysteine ligase: coaBC (CPI19_05850).
(3) (R)-4'-Phosphopantothenoyl-L-cysteine <=> Pantetheine 4'-phosphate. (R)-4'-Phosphopantothenoyl-L-cysteine <=> Pantetheine 4'-phosphate + CO2 (R03269, EC 4.1.1.36). Catalysed by phosphopantothenoylcysteine decarboxylase / phosphopantothenate---cysteine ligase: coaBC.
(4) Pantetheine 4'-phosphate <=> Dephospho-CoA. ATP + Pantetheine 4'-phosphate <=> Diphosphate + Dephospho-CoA (R03035, EC 2.7.7.3). Catalysed by pantetheine-phosphate adenylyltransferase: coaD (CPI19_06880).
(5) Dephospho-CoA <=> CoA. ATP + Dephospho-CoA <=> ADP + CoA (R00130, EC 2.7.1.24). Catalysed by dephospho-CoA kinase: CPI19_06820.

Biotin biosynthesis, pimeloyl-ACP/CoA => biotin (module M00123, complete in this genome):
(1) Pimeloyl-[acyl-carrier protein] <=> 8-Amino-7-oxononanoate. Pimeloyl-[acyl-carrier protein] + L-Alanine <=> 8-Amino-7-oxononanoate + Acyl-carrier protein + CO2 (R10124, EC 2.3.1.47). Catalysed by 8-amino-7-oxononanoate synthase: CPI19_05565.
(2) New starting compound: Pimeloyl-CoA <=> 8-Amino-7-oxononanoate. Pimeloyl-CoA + L-Alanine <=> 8-Amino-7-oxononanoate + CoA + CO2 (R03210, EC 2.3.1.47). Catalysed by 8-amino-7-oxononanoate synthase: CPI19_05565.
(3) 8-Amino-7-oxononanoate <=> 7,8-Diaminononanoate. S-Adenosyl-L-methionine + 8-Amino-7-oxononanoate <=> S-Adenosyl-4-methylthio-2-oxobutanoate + 7,8-Diaminononanoate (R03231, EC 2.6.1.62). Catalysed by adenosylmethionine---8-amino-7-oxononanoate aminotransferase: CPI19_06610.
(4) 7,8-Diaminononanoate <=> Dethiobiotin. ATP + 7,8-Diaminononanoate + CO2 <=> ADP + Orthophosphate + Dethiobiotin (R03182, EC 6.3.3.3). Catalysed by dethiobiotin synthetase: bioD (CPI19_06605), CPI19_06620.
(5) Dethiobiotin <=> Biotin. Dethiobiotin + Sulfur donor + 2 S-Adenosyl-L-methionine + 2 e- + 2 H+ <=> Biotin + 2 L-Methionine + 2 5'-Deoxyadenosine (R01078, EC 2.8.1.6). Catalysed by biotin synthase: bioB (CPI19_00310), bioB (CPI19_06955).

Galactofuranan biosynthesis, decaprenyl phosphate + UDP-GlcNAc (+ dTDP-Rha/UDP-Galf) => GL-5 (module M00888, complete in this genome):
(1) Decaprenol phosphate + UDP-N-acetyl-D-glucosamine <=> GlcNAc-pyrophosphoryldecaprenol. UDP-N-acetyl-D-glucosamine + Decaprenol phosphate <=> UMP + GlcNAc-pyrophosphoryldecaprenol (R12075, EC 2.7.8.35). Catalysed by UDP-GlcNAc:undecaprenyl-phosphate/decaprenyl-phosphate GlcNAc-1-phosphate transferase: CPI19_07290.
(2) GlcNAc-pyrophosphoryldecaprenol + dTDP-L-rhamnose <=> Rhamnosyl-N-acetyl-glucosaminyl-decaprenyl diphosphate. dTDP-L-rhamnose + GlcNAc-pyrophosphoryldecaprenol <=> dTDP + Rhamnosyl-N-acetyl-glucosaminyl-decaprenyl diphosphate (R12077, EC 2.4.1.289). Catalysed by N-acetylglucosaminyl-diphospho-decaprenol L-rhamnosyltransferase: CPI19_02530.
(3) Rhamnosyl-N-acetyl-glucosaminyl-decaprenyl diphosphate + UDP-alpha-D-galactofuranose <=> Glycolipid 3. UDP-alpha-D-galactofuranose + Rhamnosyl-N-acetyl-glucosaminyl-decaprenyl diphosphate <=> UDP + Glycolipid 3 (R12078, EC 2.4.1.287). Catalysed by rhamnopyranosyl-N-acetylglucosaminyl-diphospho-decaprenol beta-1,3/1,4-galactofuranosyltransferase: CPI19_00555.
(4) Glycolipid 3 <=> Glycolipid 4. UDP-alpha-D-galactofuranose + Glycolipid 3 <=> UDP + Glycolipid 4 (R12079, EC 2.4.1.287). Catalysed by rhamnopyranosyl-N-acetylglucosaminyl-diphospho-decaprenol beta-1,3/1,4-galactofuranosyltransferase: CPI19_00555.
(5) Glycolipid 4 <=> Glycolipid 5. UDP-alpha-D-galactofuranose + Glycolipid 4 <=> UDP + Glycolipid 5 (R12080, EC 2.4.1.288). Catalysed by galactofuranosylgalactofuranosylrhamnosyl-N-acetylglucosaminyl-diphospho-decaprenol beta-1,5/1,6-galactofuranosyltransferase: CPI19_09925.

Adenine ribonucleotide biosynthesis, IMP => ADP,ATP (module M00049, complete in this genome):
(1) IMP <=> N6-(1,2-Dicarboxyethyl)-AMP. GTP + IMP + L-Aspartate <=> GDP + Orthophosphate + N6-(1,2-Dicarboxyethyl)-AMP (R01135, EC 6.3.4.4). Catalysed by adenylosuccinate synthase: CPI19_09365.
(2) N6-(1,2-Dicarboxyethyl)-AMP <=> AMP. N6-(1,2-Dicarboxyethyl)-AMP <=> Fumarate + AMP (R01083, EC 4.3.2.2). Catalysed by adenylosuccinate lyase: CPI19_08790.
(3) AMP <=> ADP. ATP + AMP <=> 2 ADP (R00127, EC 2.7.4.3). Catalysed by adenylate kinase: CPI19_01960.
(4) ADP <=> ATP. ATP + NDP <=> ADP + Nucleoside triphosphate (R00331, EC 2.7.4.6). Catalysed by nucleoside-diphosphate kinase: CPI19_03515.

C1-unit interconversion, prokaryotes (module M00140, complete in this genome):
(1) Tetrahydrofolate <=> 5,10-Methylenetetrahydrofolate. 5,10-Methylenetetrahydrofolate + Glycine + H2O <=> Tetrahydrofolate + L-Serine (R00945, EC 2.1.2.1). Catalysed by glycine hydroxymethyltransferase: CPI19_07860.
(2) 5,10-Methylenetetrahydrofolate <=> 5,10-Methenyltetrahydrofolate. 5,10-Methylenetetrahydrofolate + NADP+ <=> 5,10-Methenyltetrahydrofolate + NADPH (R01220, EC 1.5.1.5). Catalysed by methylenetetrahydrofolate dehydrogenase (NADP+) / methenyltetrahydrofolate cyclohydrolase: CPI19_02265.
(3) 5,10-Methenyltetrahydrofolate <=> 10-Formyltetrahydrofolate. 5,10-Methenyltetrahydrofolate + H2O <=> 10-Formyltetrahydrofolate + H+ (R01655, EC 3.5.4.9). Catalysed by methylenetetrahydrofolate dehydrogenase (NADP+) / methenyltetrahydrofolate cyclohydrolase: CPI19_02265.
(4) 10-Formyltetrahydrofolate <=> Tetrahydrofolate. Tetrahydrofolate + Formate + ATP <=> ADP + Orthophosphate + 10-Formyltetrahydrofolate (R00943, EC 6.3.4.3). Catalysed by formate--tetrahydrofolate ligase: CPI19_06260.

UDP-Glc biosynthesis, Glc => UDP-Glc (module M00549, complete in this genome):
(1) alpha-D-Glucose <=> alpha-D-Glucose 6-phosphate. Reaction R01786 (CPI19_04375, CPI19_10420), as in step 1 of module M00001. Alternatively: Reaction R02189 (CPI19_05415), as in step 1 of module M00001.
(2) alpha-D-Glucose 6-phosphate <=> D-Glucose 1-phosphate. D-Glucose 1-phosphate <=> alpha-D-Glucose 6-phosphate (R00959, EC 5.4.2.2). Catalysed by phosphoglucomutase: CPI19_03000.
(3) D-Glucose 1-phosphate <=> UDP-glucose. UTP + D-Glucose 1-phosphate <=> Diphosphate + UDP-glucose (R00289, EC 2.7.7.9). Catalysed by UTP--glucose-1-phosphate uridylyltransferase: CPI19_08160.

Glycine cleavage system (module M00621, complete in this genome):
(1) Glycine + Lipoylprotein <=> [Protein]-S8-aminomethyldihydrolipoyllysine + CO2 (R03425, EC 1.4.4.2). Catalysed by glycine cleavage system P protein (glycine dehydrogenase): gcvP (CPI19_04275).
(2) [Protein]-S8-aminomethyldihydrolipoyllysine + Tetrahydrofolate <=> Dihydrolipoylprotein + 5,10-Methylenetetrahydrofolate + Ammonia (R04125, EC 2.1.2.10). Catalysed by glycine cleavage system T protein (aminomethyltransferase): gcvT (CPI19_04270).
(3) Dihydrolipoylprotein <=> Lipoylprotein. Dihydrolipoylprotein + NAD+ <=> Lipoylprotein + NADH + H+ (R03815, EC 1.8.1.4). Catalysed by dihydrolipoyl dehydrogenase: lpdA.
(4) From the substrate of step 2: Glycine + Tetrahydrofolate <=> Ammonia + 5,10-Methylenetetrahydrofolate. Glycine + Tetrahydrofolate + NAD+ <=> 5,10-Methylenetetrahydrofolate + Ammonia + CO2 + NADH + H+ (R01221, EC 1.4.1.27). Catalysed by glycine cleavage system P protein (glycine dehydrogenase): gcvP; dihydrolipoyl dehydrogenase: lpdA; glycine cleavage system T protein (aminomethyltransferase): gcvT; glycine cleavage system H protein: gcvH (CPI19_04265).

Galactose degradation, Leloir pathway, galactose => alpha-D-glucose-1P (module M00632, complete in this genome):
(1) D-Galactose <=> alpha-D-Galactose (R10619, EC 5.1.3.3). Catalysed by aldose 1-epimerase: CPI19_07470.
(2) alpha-D-Galactose <=> alpha-D-Galactose 1-phosphate. ATP + alpha-D-Galactose <=> ADP + alpha-D-Galactose 1-phosphate (R01092, EC 2.7.1.6). Catalysed by galactokinase: CPI19_04035, galK (CPI19_07450).
(3) alpha-D-Galactose 1-phosphate + UDP-glucose <=> UDP-alpha-D-galactose + D-Glucose 1-phosphate. UDP-glucose + alpha-D-Galactose 1-phosphate <=> D-Glucose 1-phosphate + UDP-alpha-D-galactose (R00955, EC 2.7.7.12). Catalysed by UDPglucose--hexose-1-phosphate uridylyltransferase: galT (CPI19_07455).
(4) UDP-alpha-D-galactose <=> UDP-glucose. UDP-glucose <=> UDP-alpha-D-galactose (R00291, EC 5.1.3.2). Catalysed by UDP-glucose 4-epimerase: galE (CPI19_05365).

Leucine biosynthesis, 2-oxoisovalerate => 2-oxoisocaproate (module M00432, complete in this genome):
(1) 3-Methyl-2-oxobutanoic acid + Acetyl-CoA <=> alpha-Isopropylmalate. alpha-Isopropylmalate + CoA <=> Acetyl-CoA + 3-Methyl-2-oxobutanoic acid + H2O (R01213, EC 2.3.3.13). Catalysed by 2-isopropylmalate synthase: leuA (CPI19_00825).
(2) alpha-Isopropylmalate => (2R,3S)-3-Isopropylmalate. alpha-Isopropylmalate <=> 2-Isopropylmaleate + H2O (R03968, EC 4.2.1.33). Catalysed by 3-isopropylmalate/(R)-2-methylmalate dehydratase large subunit: leuC (CPI19_06940); 3-isopropylmalate/(R)-2-methylmalate dehydratase small subunit: leuD (CPI19_06935). Then: (2R,3S)-3-Isopropylmalate <=> 2-Isopropylmaleate + H2O (R04001, EC 4.2.1.33). Catalysed by 3-isopropylmalate/(R)-2-methylmalate dehydratase large subunit: leuC; 3-isopropylmalate/(R)-2-methylmalate dehydratase small subunit: leuD.
(3) (2R,3S)-3-Isopropylmalate <=> 4-Methyl-2-oxopentanoate. (2R,3S)-3-Isopropylmalate + NAD+ <=> (2S)-2-Isopropyl-3-oxosuccinate + NADH + H+ (R04426, EC 1.1.1.85). Catalysed by 3-isopropylmalate dehydrogenase: CPI19_07015. Then: 4-Methyl-2-oxopentanoate + CO2 <=> (2S)-2-Isopropyl-3-oxosuccinate (R01652). Non-enzymatic.

dTDP-L-Rha biosynthesis, Glc-1P => dTDP-L-Rha (module M00793, complete in this genome):
(1) D-Glucose 1-phosphate <=> dTDP-glucose. dTTP + D-Glucose 1-phosphate <=> Diphosphate + dTDP-glucose (R02328, EC 2.7.7.24). Catalysed by glucose-1-phosphate thymidylyltransferase: rfbA (CPI19_01200).
(2) dTDP-glucose <=> dTDP-4-oxo-6-deoxy-D-glucose. dTDP-glucose <=> dTDP-4-oxo-6-deoxy-D-glucose + H2O (R06513, EC 4.2.1.46). Catalysed by dTDP-glucose 4,6-dehydratase: rfbB (CPI19_01210).
(3) dTDP-4-oxo-6-deoxy-D-glucose <=> dTDP-4-dehydro-beta-L-rhamnose (R06514, EC 5.1.3.13). Catalysed by dTDP-4-dehydrorhamnose 3,5-epimerase/reductase: rfbD (CPI19_01205).
(4) dTDP-4-dehydro-beta-L-rhamnose <=> dTDP-L-rhamnose. dTDP-L-rhamnose + NADP+ <=> dTDP-4-dehydro-beta-L-rhamnose + NADPH + H+ (R02777, EC 1.1.1.133). Catalysed by dTDP-4-dehydrorhamnose 3,5-epimerase/reductase: rfbD.

Lipoic acid biosynthesis, plants and bacteria, octanoyl-ACP => dihydrolipoyl-E2/H (module M00881, complete in this genome):
(1) Octanoyl-[acp] <=> [Lipoyl-carrier protein E2]-N6-octanoyl-L-lysine. Octanoyl-[acp] + Lipoyl-carrier protein E2 <=> [Lipoyl-carrier protein E2]-N6-octanoyl-L-lysine + Acyl-carrier protein (R12427, EC 2.3.1.181). Catalysed by lipoyl(octanoyl) transferase: lipB (CPI19_04255).
(2) [Lipoyl-carrier protein E2]-N6-octanoyl-L-lysine <=> Enzyme N6-(dihydrolipoyl)lysine. [Lipoyl-carrier protein E2]-N6-octanoyl-L-lysine + [Fe-S] cluster scaffold protein carrying a [4Fe-4S]2+ cluster + 2 S-Adenosyl-L-methionine + 2 Reduced [2Fe-2S] ferredoxin + 8 H+ <=> Enzyme N6-(dihydrolipoyl)lysine + [Fe-S] cluster scaffold protein + 2 Hydrogen sulfide + 4 Fe2+ + 2 L-Methionine + 2 5'-Deoxyadenosine + 2 Oxidized [2Fe-2S] ferredoxin (R12423, EC 2.8.1.8). Catalysed by lipoyl synthase: lipA (CPI19_04250).
(3) From the substrate of step 1: Octanoyl-[acp] <=> [Glycine cleavage system H]-N6-octanoyl-L-lysine. Octanoyl-[acp] + Glycine cleavage system H <=> [Glycine cleavage system H]-N6-octanoyl-L-lysine + Acyl-carrier protein (R12428, EC 2.3.1.181). Catalysed by lipoyl(octanoyl) transferase: lipB.
(4) [Glycine cleavage system H]-N6-octanoyl-L-lysine <=> Dihydrolipoylprotein. [Glycine cleavage system H]-N6-octanoyl-L-lysine + [Fe-S] cluster scaffold protein carrying a [4Fe-4S]2+ cluster + 2 S-Adenosyl-L-methionine + 2 Reduced [2Fe-2S] ferredoxin + 8 H+ <=> Dihydrolipoylprotein + [Fe-S] cluster scaffold protein + 2 Hydrogen sulfide + 4 Fe2+ + 2 L-Methionine + 2 5'-Deoxyadenosine + 2 Oxidized [2Fe-2S] ferredoxin (R12424, EC 2.8.1.8). Catalysed by lipoyl synthase: lipA.

Serine biosynthesis, glycerate-3P => serine (module M00020, complete in this genome):
(1) 3-Phospho-D-glycerate <=> 3-Phosphonooxypyruvate. 3-Phospho-D-glycerate + NAD+ <=> 3-Phosphonooxypyruvate + NADH + H+ (R01513, EC 1.1.1.95). Catalysed by D-3-phosphoglycerate dehydrogenase / 2-oxoglutarate reductase: CPI19_07020.
(2) 3-Phosphonooxypyruvate <=> O-Phospho-L-serine. O-Phospho-L-serine + 2-Oxoglutarate <=> 3-Phosphonooxypyruvate + L-Glutamate (R04173, EC 2.6.1.52). Catalysed by phosphoserine aminotransferase: serC (CPI19_08475).
(3) O-Phospho-L-serine <=> L-Serine. O-Phospho-L-serine + H2O <=> L-Serine + Orthophosphate (R00582, EC 3.1.3.3). Catalysed by phosphoserine phosphatase: serB (CPI19_03130).

C10-C20 isoprenoid biosynthesis, bacteria (module M00364, complete in this genome):
(1) Dimethylallyl diphosphate + Isopentenyl diphosphate <=> Geranyl diphosphate. Dimethylallyl diphosphate + Isopentenyl diphosphate <=> Diphosphate + Geranyl diphosphate (R01658, EC 2.5.1.1). Catalysed by geranylgeranyl diphosphate synthase, type I: CPI19_04415.
(2) Geranyl diphosphate + Isopentenyl diphosphate <=> trans,trans-Farnesyl diphosphate. Geranyl diphosphate + Isopentenyl diphosphate <=> Diphosphate + trans,trans-Farnesyl diphosphate (R02003, EC 2.5.1.10). Catalysed by geranylgeranyl diphosphate synthase, type I: CPI19_04415.
(3) trans,trans-Farnesyl diphosphate + Isopentenyl diphosphate <=> Geranylgeranyl diphosphate. trans,trans-Farnesyl diphosphate + Isopentenyl diphosphate <=> Diphosphate + Geranylgeranyl diphosphate (R02061, EC 2.5.1.29). Catalysed by geranylgeranyl diphosphate synthase, type I: CPI19_04415.

Proline biosynthesis, glutamate => proline (module M00015, complete in this genome):
(1) L-Glutamate <=> L-Glutamyl 5-phosphate. ATP + L-Glutamate <=> ADP + L-Glutamyl 5-phosphate (R00239, EC 2.7.2.11). Catalysed by glutamate 5-kinase: CPI19_03545.
(2) L-Glutamyl 5-phosphate <=> L-Glutamate 5-semialdehyde. L-Glutamate 5-semialdehyde + Orthophosphate + NADP+ <=> L-Glutamyl 5-phosphate + NADPH + H+ (R03313, EC 1.2.1.41). Catalysed by glutamate-5-semialdehyde dehydrogenase: CPI19_03565.
(3) L-Glutamate 5-semialdehyde <=> (S)-1-Pyrroline-5-carboxylate. L-Glutamate 5-semialdehyde <=> (S)-1-Pyrroline-5-carboxylate + H2O (R03314). Non-enzymatic.
(4) (S)-1-Pyrroline-5-carboxylate <=> L-Proline. L-Proline + NADP+ <=> (S)-1-Pyrroline-5-carboxylate + NADPH + H+ (R01251, EC 1.5.1.2). Catalysed by pyrroline-5-carboxylate reductase: proC (CPI19_01355).
